Path2Models BMID000000141552: Ubiquinone and other terpenoid-quinone biosynthesis
Organism: Porphyromonas gingivalis (strain ATCC BAA-308 / W83)
13 reactions and 10 genes.
The model assigns no subsystems; reactions are grouped by the KEGG pathway of their KEGG reaction, so a group may be only a fragment of its pathway. Arrows are two-way because the pipeline did not curate directions.

1. 4-(2-carboxyphenyl)-4-oxobutanoyl-CoA dehydratase (cyclizing), EC 4.1.3.36
   H2O + 1,4-dihydroxy-2-naphthoyl-CoA(4-) <=> H(+) + 4-(2'-carboxyphenyl)-4-oxobutyryl-CoA  (intracellular)
   Genes: PG1523 or MetaCyc_GHX8_1372_MONOMER

2. O-Succinylbenzoate:CoA ligase (AMP-forming), EC 6.2.1.26
   diphosphate(3-) + AMP + 4-(2'-carboxyphenyl)-4-oxobutyryl-CoA <=> CoA + 2-succinatobenzoate + ATP  (intracellular)
   Genes: PG1521 or MetaCyc_GHX8_1370_MONOMER

3. (1R,6R)-6-hydroxy-2-succinylcyclohexa-2,4-diene-1-carboxylate hydrolyase (2-succinylbenzoate-forming), EC 4.2.1.113
   2-succinatobenzoate + H2O <=> (1R,6R)-2-(3-carboxylatopropanoyl)-6-hydroxycyclohexa-2,4-diene-1-carboxylate  (intracellular)
   Genes: MetaCyc_GHX8_1373_MONOMER

4. 2-succinyl-6-hydroxy-2,4-cyclohexadiene-1-carboxylate synthase, EC 4.2.99.20
   (1R,6R)-2-(3-carboxylatopropanoyl)-6-hydroxycyclohexa-2,4-diene-1-carboxylate + pyruvate <=> 2-succinyl-5-enolpyruvyl-6-hydroxy-3-cyclohexene-1-carboxylate  (intracellular)
   Genes: MetaCyc_GHX8_1373_MONOMER

5. 2-succinyl-5-enolpyruvyl-6-hydroxy-3-cyclohexene-1-carboxylate synthase, EC 2.2.1.9
   H(+) + 2-oxoglutarate + isochorismate(2-) <=> CO(2) + 2-succinyl-5-enolpyruvyl-6-hydroxy-3-cyclohexene-1-carboxylate  (intracellular)
   Genes: PG1524 or MetaCyc_GHX8_1373_MONOMER

6. all-trans-polyprenyl diphosphate:1,4-dihydroxy-2-naphthoate polyprenyltransferase, EC 2.5.1.74
   1,4-dihydroxy-2-naphthoate + all-trans-Octaprenyl diphosphate <=> diphosphate(3-) + CO(2) + 2-Demethylmenaquinone  (intracellular)
   Genes: PG2187

7. S-adenosyl-L-methione:demethylmenaquinone methyltransferase, EC 2.1.1.163
   H(+) + S-adenosyl-L-homocysteine + Menaquinone <=> S-adenosyl-L-methionine + 2-Demethylmenaquinone  (intracellular)
   Genes: PG0977

8. R06859, EC 2.1.1.163
   H(+) + Phylloquinone + S-adenosyl-L-homocysteine <=> S-adenosyl-L-methionine + demethylphylloquinone  (intracellular)
   Genes: PG0977

9. R06858, EC 2.5.1.-
   1,4-dihydroxy-2-naphthoate + Phytyl diphosphate <=> diphosphate(3-) + CO(2) + demethylphylloquinone  (intracellular)
   Genes: PG2187

10. R08774, EC 2.1.1.201
   S-adenosyl-L-homocysteine + 2-Polyprenyl-3-methyl-6-methoxy-1,4-benzoquinone <=> S-adenosyl-L-methionine + 2-Polyprenyl-6-methoxy-1,4-benzoquinone  (intracellular)
   Genes: PG0977

11. methyltransferase, EC 2.1.1.163, 2.1.1.201
   H(+) + S-adenosyl-L-homocysteine + 2-Octaprenyl-3-methyl-6-methoxy-1,4-benzoquinone <=> S-adenosyl-L-methionine + 6-methoxy-2-octaprenyl-1,4-benzoquinone  (intracellular)
   Genes: PG0977

12. chorismate hydroxymutase, EC 5.4.4.2, 5.4.99.6
   chorismate(2-) <=> isochorismate(2-)  (intracellular)
   Genes: PG1525 or MetaCyc_GHX8_1374_MONOMER

13. 1,4-dihydroxy-2-naphthoyl-CoA hydrolase, EC 3.1.2.28
   H2O + 1,4-dihydroxy-2-naphthoyl-CoA(4-) <=> H(+) + CoA + 1,4-dihydroxy-2-naphthoate  (intracellular)

Genes: PG1523, MetaCyc_GHX8_1372_MONOMER, PG1521, MetaCyc_GHX8_1370_MONOMER, PG1524, MetaCyc_GHX8_1373_MONOMER, PG1525, MetaCyc_GHX8_1374_MONOMER, PG0977, PG2187